AGORA 1.03 Bacillus licheniformis ATCC 14580: genome-scale metabolic model of Bacillus licheniformis ATCC 14580
AGORA reconstructs the metabolism of human gut microbes semi-automatically (Magnusdottir et al. 2017, PMID 27893703).

The model has 1668 reactions, 1333 metabolites and 1119 genes. Metabolites by compartment: cytosol 1161, extracellular space 172.

Subsystems (reactions, genes):
- Transport, extracellular: 194, 196
- Exchange/demand reaction: 184, 117
- Glycerophospholipid metabolism: 169, 27
- Fatty acid synthesis: 155, 22
- Nucleotide interconversion: 75, 39
- Cell wall biosynthesis: 75, 35
- Valine, leucine, and isoleucine metabolism: 46, 40
- Arginine and proline metabolism: 37, 38
- Glycolysis/gluconeogenesis: 35, 49
- Methionine and cysteine metabolism: 33, 35
- Folate metabolism: 30, 24
- Starch and sucrose metabolism: 27, 18
- Pentose phosphate pathway: 25, 32
- Citric acid cycle: 24, 24
- Glycine, serine, alanine, and threonine metabolism: 24, 34
- Pyrimidine synthesis: 24, 17
- Pyruvate metabolism: 21, 29
- Ubiquinone and other terpenoid-quinone biosynthesis: 20, 12
- Reactions with no subsystem: 20, 26
- NAD metabolism: 19, 17
- Peptide metabolism: 18, 4
- Pyrimidine catabolism: 17, 13
- Purine catabolism: 16, 15
- Vitamin B12 metabolism: 16, 8
- Pentose and glucuronate interconversions: 15, 26
- Propanoate metabolism: 14, 20
- Vitamin B2 metabolism: 14, 16
- Histidine metabolism: 14, 19
- Terpenoid backbone biosynthesis: 14, 9
- Fructose and mannose metabolism: 14, 18
- CoA synthesis: 12, 11
- Glutamate metabolism: 12, 15
- Butanoate metabolism: 12, 18
- Aminosugar metabolism: 12, 18
- Alanine and aspartate metabolism: 12, 20
- Thiamine metabolism: 12, 13
- Purine synthesis: 11, 12
- Phenylalanine metabolism: 11, 14
- Vitamin B6 metabolism: 10, 10
- Tryptophan metabolism: 10, 10
- Heme synthesis: 10, 14
- Galactose metabolism: 10, 20
- Inositol phosphate metabolism: 9, 6
- Urea cycle: 9, 13
- Glyoxylate and dicarboxylate metabolism: 9, 15
- Fatty acid oxidation: 8, 6
- Lysine metabolism: 8, 7
- Plant polysaccharide degradation: 8, 6
- Biotin metabolism: 7, 9
- Unassigned: 7, 7
- Tyrosine metabolism: 6, 12
- Sulfur metabolism: 6, 15
- Oxidative phosphorylation: 6, 13
- Nitrogen metabolism: 6, 6
- beta-Alanine metabolism: 5, 7
- Glutathione metabolism: 5, 7
- Nucleotide salvage pathway: 4, 4
- Ascorbate and aldarate metabolism: 4, 3
- Cholesterol metabolism: 4, 4
- Tetrahydrobiopterin metabolism: 3, 5
- Miscellaneous: 3, 8
- ROS detoxification: 3, 11
- Aminobenzoate degradation: 2, 2
- Methane metabolism: 2, 3
- Others: 2, 2
- tRNA Charging: 2, 2
- Squalene and cholesterol synthesis: 2, 2
- Lipopolysaccharide biosynthesis: 2, 2
- Naphthalene degradation: 2, 3
- Bile acid synthesis: 2, 7
- Benzoate degradation: 1, 2
- Taurine and hypotaurine metabolism: 1, 1
- O-Glycan degradation: 1, 4
- Vitamin A metabolism: 1, 5
- Lipoate metabolism: 1, 1
- Carbon fixation in photosynthetic organisms: 1, 1
- Biosynthesis of siderophore group nonribosomal peptides: 1, 1
- Selenoamino acid metabolism: 1, 1
- CoA catabolism: 1, 1

Biomass reaction biomass188: 0.0079397 10-Formyltetrahydrofolate + 0.0079397 2-Demethylmenaquinone 8 + 0.0079397 5-Methyltetrahydrofolate + 0.0079397 acyl carrier protein + 0.0018061 Peptidoglycan polymer (n subunits) + 0.0079397 Adenosylcobalamin + 0.0018061 Anteisoheptadecanoyllipoteichoic acid (n=24), linked, unsubstituted + 0.0018061 Anteisoheptadecanoyllipoteichoic acid (n=24), linked, N-acetyl-D-glucosamine + 0.0018061 Anteisoheptadecanoyllipoteichoic acid (n=24), linked, D-alanine substituted + 0.0018061 Anteisoheptadecanoyllipoteichoic acid (n=24), linked, glucose substituted + 0.26756 L-alanine + 0.0079397 S-Adenosyl-L-methionine + 0.1934 L-argininium(1+) + 0.14833 L-asparagine + 0.14833 L-aspartate(1-) + 41.2914 ATP + 0.0079397 calcium(2+) + 0.0079397 Chloride + 0.0085871 cardiolipin (tetraoctadecanoyl, n-C18:0) + 0.0085871 cardiolipin (14-methyl-hexadecanoyl, anteiso-C17) + 0.0085871 cardiolipin (15-methyl-hexadecanoyl, iso-C17) + 0.0079397 Coenzyme A + 0.0079397 Co2+ + 0.026124 CTP + 0.0079397 Cu2+ + 0.056954 L-cysteine + 0.01446 dATP + 0.012414 dCTP + 0.012414 dGTP + DNA replication + 0.01446 dTTP + 0.0079397 Flavin adenine dinucleotide oxidized + 0.0079397 Fe2+ + 0.0079397 Fe3+ + 0.26101 L-glutamine + 0.26101 L-glutamate(1-) + 0.40933 Glycine + 0.0018061 glycerol teichoic acid (n=45), linked, unsubstituted + 0.0018061 glycerol teichoic acid (n=45), linked, D-ala substituted + 0.0018061 glycerol teichoic acid (n=45), linked, glucose substituted + 0.0079397 Reduced glutathione + 0.042403 GTP + 41.257 proton + 0.081948 L-histidine + 0.0018061 Isoheptadecanoyllipoteichoic acid (n=24), linked, unsubstituted + 0.0018061 Isoheptadecanoyllipoteichoic acid (n=24), linked, N-acetyl-D-glucosamine + 0.0018061 Isoheptadecanoyllipoteichoic acid (n=24), linked, D-alanine substituted + 0.0018061 Isoheptadecanoyllipoteichoic acid (n=24), linked, glucose substituted + 0.27043 L-isoleucine + 0.0079397 potassium + 0.34746 L-leucine + 0.3237 L-lysinium(1+) + 0.1135 L-methionine + 0.0079397 magnesium + 0.0079397 Mn2+ + 0.0079397 Menaquinone 8 + 0.0079397 Nicotinamide adenine dinucleotide + 0.0079397 Nicotinamide adenine dinucleotide phosphate + 0.0085871 phosphatidylethanolamine (dioctadecanoyl, n-C18:0) + 0.0085871 Phosphatidylethanolamine (14-methyl-hexadecanoyl, anteiso-C17) + 0.0085871 Phosphatidylethanolamine (15-methyl-hexadecanoyl, iso-C17) + 0.0085871 Phosphatidylglycerol (dioctadecanoyl, n-C18:0) + 0.0085871 Phosphatidylglycerol (14-methyl-hexadecanoyl, anteiso-C17) + 0.0085871 Phosphatidylglycerol (15-methyl-hexadecanoyl, iso-C17) + 0.17619 L-phenylalanine + 0.0079397 Protoheme + 0.16103 L-proline + Protein biosynthesis + 0.0079397 Putrescine + 0.0079397 Pyridoxal 5-phosphate + 0.0079397 Ubiquinone-8 + 0.0079397 Riboflavin + RNA transcription + 0.21675 L-serine + 0.0079397 Siroheme + 0.0079397 sulfate + 0.0079397 Spermidine + 0.0018061 Stearoyllipoteichoic acid (n=24), linked, unsubstituted + 0.0018061 Stearoyllipoteichoic acid (n=24), linked, N-acetyl-D-glucosamine + 0.0018061 Stearoyllipoteichoic acid (n=24), linked, D-alanine substituted + 0.0018061 Stearoyllipoteichoic acid (n=24), linked, glucose substituted + 0.0018061 minor teichoic acid (acetylgalactosamine glucose phosphate, n=30) + 0.0079397 5,6,7,8-Tetrahydrofolate + 0.0079397 Thiamine diphosphate + 0.18684 L-threonine + 0.054496 L-tryptophan + 0.11104 L-tyrosine + 0.0018061 Undecaprenyl diphosphate + 0.028225 UTP + 0.30772 L-valine + 0.0079397 Zinc => 0.0072242 Peptidoglycan polymer (n-1 subunits) + 41.257 ADP + 0.0079397 apoprotein + Produced biomass + 0.0079397 Cobinamide + 0.0079397 5,6-Dimethylbenzimidazole + 45.354 Water + 41.2491 hydrogenphosphate + 0.1849 Diphosphate